A KEGG organism pathway
Organism: Sphingomonas sp. MM-1 (Prokaryotes > Bacteria > Alphaproteobacteria > Sphingomonas)
Genes are placed on KEGG's reference pathway by orthology. The organism may not use every step.

[Reaction sequence 1]
(1) alpha-D-Glucose => alpha-D-Glucose 6-phosphate. ATP + alpha-D-Glucose <=> ADP + alpha-D-Glucose 6-phosphate (R01786, EC 2.7.1.2). Catalysed by glucokinase: G432_16650, G432_11085.
(2) alpha-D-Glucose 6-phosphate <=> D-Fructose 6-phosphate (R13199, EC 5.3.1.9). Catalysed by glucose-6-phosphate isomerase: pgi (G432_01235).
(3) D-Fructose 6-phosphate => D-Fructose 1,6-bisphosphate. ATP + D-Fructose 6-phosphate <=> ADP + D-Fructose 1,6-bisphosphate (R00756, EC 2.7.1.11). Catalysed by 6-phosphofructokinase 2: G432_13180.
(4) D-Fructose 1,6-bisphosphate <=> Glycerone phosphate + D-Glyceraldehyde 3-phosphate (R01068, EC 4.1.2.13). Catalysed by fructose-bisphosphate aldolase, class I: G432_17830.
(5) Glycerone phosphate <=> D-Glyceraldehyde 3-phosphate. D-Glyceraldehyde 3-phosphate <=> Glycerone phosphate (R01015, EC 5.3.1.1). Catalysed by triosephosphate isomerase (TIM): tpiA (G432_02730).
(6) D-Glyceraldehyde 3-phosphate <=> 3-Phospho-D-glyceroyl phosphate. D-Glyceraldehyde 3-phosphate + Orthophosphate + NAD+ <=> 3-Phospho-D-glyceroyl phosphate + NADH + H+ (R01061, EC 1.2.1.12). Catalysed by glyceraldehyde 3-phosphate dehydrogenase (phosphorylating): G432_17810.
(7) 3-Phospho-D-glyceroyl phosphate <=> 3-Phospho-D-glycerate. ATP + 3-Phospho-D-glycerate <=> ADP + 3-Phospho-D-glyceroyl phosphate (R01512, EC 2.7.2.3). Catalysed by phosphoglycerate kinase: pgk (G432_17820).
(8) 3-Phospho-D-glycerate <=> 2-Phospho-D-glycerate. 2-Phospho-D-glycerate <=> 3-Phospho-D-glycerate (R01518, EC 5.4.2.11). Catalysed by 2,3-bisphosphoglycerate-dependent phosphoglycerate mutase: gpmA (G432_10000).
(9) 2-Phospho-D-glycerate <=> Phosphoenolpyruvate. 2-Phospho-D-glycerate <=> Phosphoenolpyruvate + H2O (R00658, EC 4.2.1.11). Catalysed by enolase 1/2/3: G432_13085.
(10) Phosphoenolpyruvate => Pyruvate. ATP + Pyruvate <=> ADP + Phosphoenolpyruvate (R00200, EC 2.7.1.40). Catalysed by pyruvate kinase: G432_11905.

[Reaction sequence 2]
(1) Oxaloacetate => Phosphoenolpyruvate. ATP + Oxaloacetate <=> ADP + Phosphoenolpyruvate + CO2 (R00341, EC 4.1.1.49). Catalysed by phosphoenolpyruvate carboxykinase (ATP): G432_20845, G432_02930.
(2) Phosphoenolpyruvate <=> 2-Phospho-D-glycerate. Reaction R00658 (G432_13085), as in step 9 of reaction sequence 1.
(3) 2-Phospho-D-glycerate <=> 3-Phospho-D-glycerate. Reaction R01518 (gpmA), as in step 8 of reaction sequence 1.
(4) 3-Phospho-D-glycerate <=> 3-Phospho-D-glyceroyl phosphate. Reaction R01512 (pgk), as in step 7 of reaction sequence 1.
(5) 3-Phospho-D-glyceroyl phosphate <=> D-Glyceraldehyde 3-phosphate. Reaction R01061 (G432_17810), as in step 6 of reaction sequence 1.
(6) D-Glyceraldehyde 3-phosphate <=> Glycerone phosphate. Reaction R01015 (tpiA), as in step 5 of reaction sequence 1.
(7) Glycerone phosphate + D-Glyceraldehyde 3-phosphate <=> D-Fructose 1,6-bisphosphate. Reaction R01068 (G432_17830), as in step 4 of reaction sequence 1.
(8) D-Fructose 1,6-bisphosphate => D-Fructose 6-phosphate. D-Fructose 1,6-bisphosphate + H2O <=> D-Fructose 6-phosphate + Orthophosphate (R00762, EC 3.1.3.11). Catalysed by fructose-1,6-bisphosphatase II / sedoheptulose-1,7-bisphosphatase: glpX (G432_09620).

[Reaction sequence 3]
(1) Pyruvate + Thiamin diphosphate => 2-(alpha-Hydroxyethyl)thiamine diphosphate. Pyruvate + Thiamin diphosphate <=> 2-(alpha-Hydroxyethyl)thiamine diphosphate + CO2 (R00014, EC 1.2.4.1). Catalysed by pyruvate dehydrogenase E1 component subunit alpha: G432_13095; pyruvate dehydrogenase E1 component subunit beta: G432_13100.
(2) 2-(alpha-Hydroxyethyl)thiamine diphosphate + Enzyme N6-(lipoyl)lysine <=> [Dihydrolipoyllysine-residue acetyltransferase] S-acetyldihydrolipoyllysine + Thiamin diphosphate (R03270, EC 1.2.4.1). Catalysed by pyruvate dehydrogenase E1 component subunit alpha: G432_13095; pyruvate dehydrogenase E1 component subunit beta: G432_13100.
(3) [Dihydrolipoyllysine-residue acetyltransferase] S-acetyldihydrolipoyllysine <=> Acetyl-CoA + Enzyme N6-(dihydrolipoyl)lysine. Acetyl-CoA + Enzyme N6-(dihydrolipoyl)lysine <=> CoA + [Dihydrolipoyllysine-residue acetyltransferase] S-acetyldihydrolipoyllysine (R02569, EC 2.3.1.12). Catalysed by pyruvate dehydrogenase E2 component (dihydrolipoyllysine-residue acetyltransferase): G432_08190.
* Alternative to steps 1-3: Pyruvate => Acetyl-CoA. Pyruvate + CoA + NAD+ <=> Acetyl-CoA + CO2 + NADH + H+ (R00209, EC 1.2.1.104). Catalysed by pyruvate dehydrogenase E1 component subunit alpha: G432_13095; pyruvate dehydrogenase E1 component subunit beta: G432_13100; dihydrolipoyl dehydrogenase: G432_03945, G432_08180; pyruvate dehydrogenase E2 component (dihydrolipoyllysine-residue acetyltransferase): G432_08190. Alternatively: 2 Reduced ferredoxin + Acetyl-CoA + CO2 + 2 H+ <=> 2 Oxidized ferredoxin + Pyruvate + CoA (R01196, EC 1.2.7.11). Catalysed by 2-oxoglutarate/2-oxoacid ferredoxin oxidoreductase subunit alpha: G432_16705; 2-oxoglutarate/2-oxoacid ferredoxin oxidoreductase subunit beta: G432_16710.
(4) Enzyme N6-(dihydrolipoyl)lysine <=> Enzyme N6-(lipoyl)lysine. Enzyme N6-(dihydrolipoyl)lysine + NAD+ <=> Enzyme N6-(lipoyl)lysine + NADH + H+ (R07618, EC 1.8.1.4). Catalysed by dihydrolipoyl dehydrogenase: G432_03945, G432_08180.

[Further reactions]
* alpha-D-Glucose <=> beta-D-Glucose (R01602, EC 5.1.3.3). Catalysed by aldose 1-epimerase: G432_09665, G432_06485.
* beta-D-Glucose => beta-D-Glucose 6-phosphate. ATP + beta-D-Glucose <=> ADP + beta-D-Glucose 6-phosphate (R01600, EC 2.7.1.2). Catalysed by glucokinase: G432_16650, G432_11085.
* alpha-D-Glucose 6-phosphate <=> beta-D-Glucose 6-phosphate (R02739, EC 5.3.1.9). Catalysed by glucose-6-phosphate isomerase: pgi.
* alpha-D-Glucose 6-phosphate <=> beta-D-Fructose 6-phosphate (R02740, EC 5.3.1.9). Catalysed by glucose-6-phosphate isomerase: pgi.
* Pyruvate <=> Phosphoenolpyruvate. ATP + Pyruvate + H2O <=> AMP + Phosphoenolpyruvate + Orthophosphate (R00199, EC 2.7.9.2). Catalysed by pyruvate, water dikinase: G432_21570.
* Pyruvate <=> Phosphoenolpyruvate. ATP + Pyruvate + Orthophosphate <=> AMP + Phosphoenolpyruvate + Diphosphate (R00206, EC 2.7.9.1). Catalysed by pyruvate, orthophosphate dikinase: G432_07510.
* Acetate => Acetyl-CoA. ATP + Acetate + CoA <=> AMP + Diphosphate + Acetyl-CoA (R00235, EC 6.2.1.1). Catalysed by acetyl-CoA synthetase: G432_18270.
* Acetaldehyde <=> Acetate. Acetaldehyde + NAD+ + H2O <=> Acetate + NADH + H+ (R00710, EC 1.2.1.3). Catalysed by aldehyde dehydrogenase (NAD+): G432_12725, G432_16955, G432_16280.
* Acetaldehyde <=> Acetate. Acetaldehyde + NADP+ + H2O <=> Acetate + NADPH + H+ (R00711, EC 1.2.1.-). Catalysed by aldehyde dehydrogenase: G432_19590.
* Ethanol <=> Acetaldehyde. Ethanol + NADP+ <=> Acetaldehyde + NADPH + H+ (R00746, EC 1.1.1.2). Catalysed by alcohol dehydrogenase (NADP+): G432_01190, G432_04150.
* Ethanol <=> Acetaldehyde. Ethanol + NAD+ <=> Acetaldehyde + NADH + H+ (R00754, EC 1.1.1.1). Catalysed by S-(hydroxymethyl)glutathione dehydrogenase / alcohol dehydrogenase: G432_12585, G432_20600; alcohol dehydrogenase, propanol-preferring: G432_03540, G432_19585.

This pathway is Glycolysis / Gluconeogenesis - Sphingomonas sp. MM-1.
KEGG pathway sphm00010
Class: Metabolism > Carbohydrate metabolism

[Modules complete in this genome]
* Glycolysis, core module involving three-carbon compounds (M00002)
* Gluconeogenesis, oxaloacetate => fructose-6P (M00003)
* Glycolysis (Embden-Meyerhof pathway), glucose => pyruvate (M00001)
* Pyruvate oxidation, pyruvate => acetyl-CoA (M00307)
